Nicotinate and nicotinamide metabolism in an organism or community that the file does not name
Subsystem of GCF_022693575.1 (pascalaldo/bigg_models_data), a genome-scale metabolic model of an organism or community that the file does not name. It holds 3 reactions and 2 genes.
The model file names no subsystems; reactions are grouped by the subsystem or pathway that their identifiers have in BiGG, VMH, KEGG or MetaCyc, so a group may be only a fragment of its pathway.

- L-Aspartate + NAD+ -> 2 H+ + Iminoaspartate + NADH in the cytosol. L-aspartate oxidase (EC 1.4.1.21), encoded by CLOINNGCF_022693575_08855.
- L-Aspartate + NADP+ -> 2 H+ + Iminoaspartate + NADPH in the cytosol. L-aspartate oxidase (EC 1.4.1.21), encoded by CLOINNGCF_022693575_08855.
- H+ + Nicotinate + 5-Phospho-alpha-D-ribose 1-diphosphate <-> Nicotinate D-ribonucleotide + Diphosphate in the cytosol. NAPRTase (rev) (EC 2.4.2.11), encoded by CLOINNGCF_022693575_04680.

Genes: CLOINNGCF_022693575_08855, CLOINNGCF_022693575_04680